Cofactor and Prosthetic Group Biosynthesis in Thermodesulfobium narugense DSM 14796
Subsystem of KBase model GCF_000212395.1, a genome-scale metabolic model of Thermodesulfobium narugense DSM 14796. It holds 5 reactions and 4 genes.
The model file names no subsystems; reactions are grouped by the subsystem or pathway that their identifiers have in BiGG, VMH, KEGG or MetaCyc, so a group may be only a fragment of its pathway.

- S-Adenosyl-L-methionine + S + Dethiobiotin -> L-Methionine + H+ + BIOT + 5'-Deoxyadenosine in the cytosol. Biotin synthase (EC 2.8.1.6), encoded by THENA_RS08775.
- NADH + H+ + 2-C-methyl-D-erythritol2-4-cyclodiphosphate -> H2O + NAD + 1-Hydroxy-2-methyl-2-butenyl 4-diphosphate in the cytosol. 2C-methyl-D-erythritol 2,4 cyclodiphosphate dehydratase, encoded by THENA_RS03635.
- ATP + L-Tyrosine + L-Cysteine + 1-deoxy-D-xylulose5-phosphate -> H2O + CO2 + PPi + AMP + L-Alanine + 2 H+ + 4-Methyl-5--2-phosphoethyl-thiazole + 4-Hydroxy-benzylalcohol in the cytosol. thiazole phosphate synthesis, encoded by THENA_RS05705 and THENA_RS01065.
- H2O + NAD + AIR -> NADH + 2 Formate + 4 H+ + 4-Amino-5-phosphomethyl-2-methylpyrimidine in the cytosol. 4-amino-2-methyl-5-phosphomethylpyrimidine synthetase, no gene assigned.
- S-Adenosyl-L-methionine + 2-Demethylmenaquinone 8 -> S-Adenosyl-homocysteine + H+ + Menaquinone 8 in the cytosol. S-adenosylmethione:2-demethylmenaquinone methyltransferase, no gene assigned.

Genes: THENA_RS08775, THENA_RS03635, THENA_RS05705, THENA_RS01065